A KEGG organism pathway
Organism: Lacticaseibacillus paracasei LOCK919 (Prokaryotes > Bacteria > Bacilli > Lacticaseibacillus)
Genes are placed on KEGG's reference pathway by orthology. The organism may not use every step.

Reaction sequence 1
Step 1: L-Glutamate => L-Glutamyl 5-phosphate. ATP + L-Glutamate <=> ADP + L-Glutamyl 5-phosphate (R00239, EC 2.7.2.11). Catalysed by glutamate 5-kinase: LOCK919_2586.
Step 2: L-Glutamyl 5-phosphate => L-Glutamate 5-semialdehyde. L-Glutamate 5-semialdehyde + Orthophosphate + NADP+ <=> L-Glutamyl 5-phosphate + NADPH + H+ (R03313, EC 1.2.1.41). Catalysed by glutamate-5-semialdehyde dehydrogenase: LOCK919_2585.
Step 3: L-Glutamate 5-semialdehyde <=> (S)-1-Pyrroline-5-carboxylate. L-Glutamate 5-semialdehyde <=> (S)-1-Pyrroline-5-carboxylate + H2O (R03314). Non-enzymatic.
Step 4: (S)-1-Pyrroline-5-carboxylate <=> L-Proline. L-Proline + NADP+ <=> (S)-1-Pyrroline-5-carboxylate + NADPH + H+ (R01251, EC 1.5.1.2). Catalysed by pyrroline-5-carboxylate reductase: LOCK919_1981.

Further reactions
- (S)-1-Pyrroline-5-carboxylate <=> L-Proline. L-Proline + NAD+ <=> (S)-1-Pyrroline-5-carboxylate + NADH + H+ (R01248, EC 1.5.1.2). Catalysed by pyrroline-5-carboxylate reductase: LOCK919_1981.
- L-Ornithine => Putrescine. L-Ornithine <=> Putrescine + CO2 (R00670, EC 4.1.1.17). Catalysed by ornithine decarboxylase: LOCK919_1825.
- 4-Guanidinobutanamide => 4-Guanidinobutanoate. 4-Guanidinobutanamide + H2O <=> 4-Guanidinobutanoate + Ammonia (R03180, EC 3.5.1.4). Catalysed by amidase: LOCK919_2520.
- L-1-Pyrroline-3-hydroxy-5-carboxylate => Hydroxyproline. Hydroxyproline + NAD+ <=> L-1-Pyrroline-3-hydroxy-5-carboxylate + NADH + H+ (R03291, EC 1.5.1.2). Catalysed by pyrroline-5-carboxylate reductase: LOCK919_1981.
- L-1-Pyrroline-3-hydroxy-5-carboxylate => Hydroxyproline. Hydroxyproline + NADP+ <=> L-1-Pyrroline-3-hydroxy-5-carboxylate + NADPH + H+ (R03293, EC 1.5.1.2). Catalysed by pyrroline-5-carboxylate reductase: LOCK919_1981.
- L-erythro-4-Hydroxyglutamate => (4R)-4-Hydroxy-2-oxoglutarate. D-Aspartate + (4R)-4-Hydroxy-2-oxoglutarate <=> Oxaloacetate + L-erythro-4-Hydroxyglutamate (R05053, EC 2.6.1.21). Catalysed by D-alanine transaminase: LOCK919_0438.
- Peptide => L-Proline. Peptide + H2O <=> L-Proline + Peptide (R00135, EC 3.4.11.5). Catalysed by proline iminopeptidase: LOCK919_0854, LOCK919_2824, LOCK919_2151.

The pathway described above: Arginine and proline metabolism - Lacticaseibacillus paracasei LOCK919
KEGG pathway lcl00330
Class: Metabolism > Amino acid metabolism

Modules complete in this genome
- Proline biosynthesis, glutamate => proline (M00015)
